One carbon pool by folate in an organism or community that the file does not name
Subsystem of bifermentans_gapfilled_from_cdiff_metabolomics_qc (Massachusetts-Host-Microbiome-Center/nmr-cdiff), a genome-scale metabolic model of an organism or community that the file does not name. It holds 11 reactions.
The model file names no subsystems; reactions are grouped by the subsystem or pathway that their identifiers have in BiGG, VMH, KEGG or MetaCyc, so a group may be only a fragment of its pathway.

1. 5-methyltetrahydrofolate:NADP+ oxidoreductase (rxn00910_c0), EC 1.5.1.20
   NADP + 5-Methyltetrahydrofolate <=> NADPH + H+ + 5-10-Methylenetetrahydrofolate  (cytosol)

2. 5,10-methylenetetrahydrofolate:NADP+ oxidoreductase (rxn00907_c0), EC 1.5.1.5
   NADP + 5-10-Methylenetetrahydrofolate <=> NADPH + 5-10-Methenyltetrahydrofolate  (cytosol)

3. 5,10-Methenyltetrahydrofolate 5-hydrolase(decyclizing) (rxn01211_c0), EC 3.5.4.9
   H2O + 5-10-Methenyltetrahydrofolate <=> H+ + 10-Formyltetrahydrofolate  (cytosol)

4. 5-Formiminotetrahydrofolate ammonia-lyase (cyclizing) (rxn01654_c0), EC 4.3.1.4
   NH3 + 5-10-Methenyltetrahydrofolate => 2 H+ + 5-Formiminotetrahydrofolate  (cytosol)

5. rxn03005 (rxn03005_c0), EC 2.1.2.2
   2 H+ + Tetrahydrofolate + N-Formyl-GAR <=> H2O + 5-10-Methenyltetrahydrofolate + GAR  (cytosol)

6. S-Aminomethyldihydrolipoylprotein:(6S)-tetrahydrofolate aminomethyltransferase (ammonia-forming) (rxn01652_c0), EC 2.1.2.10
   H2O + 5-10-Methenyltetrahydrofolate <=> H+ + 5-Formyltetrahydrofolate  (cytosol)

7. 5-Formyltetrahydrofolate cyclo-ligase (ADP-forming) (rxn01653_c0), EC 6.3.3.2
   ATP + 5-Formyltetrahydrofolate => ADP + Phosphate + 5-10-Methenyltetrahydrofolate  (cytosol)

8. 5-methyltetrahydrofolate:NAD+ oxidoreductase (rxn04954_c0), EC 1.5.1.20
   NAD + 5-Methyltetrahydrofolate <=> NADH + H+ + 5-10-Methylenetetrahydrofolate  (cytosol)

9. Formate:tetrahydrofolate ligase (ADP-forming) (rxn00690_c0), EC 6.3.4.3
   ATP + Formate + Tetrahydrofolate => ADP + Phosphate + 10-Formyltetrahydrofolate  (cytosol)

10. 5,6,7,8-Tetrahydrofolate:NADP+ oxidoreductase (rxn00686_c0), EC 1.5.1.3
   NADP + Tetrahydrofolate <=> NADPH + H+ + Dihydrofolate  (cytosol)

11. Dihydrofolate:NADP+ oxidoreductase (rxn01602_c0), EC 1.5.1.3
   NADP + Dihydrofolate <=> NADPH + H+ + Folate  (cytosol)